One subsystem of 299767.18 (emmamglass/ProbioticsAndWomensHealth), a genome-scale metabolic model of Enterobacter ludwigii: 7 reactions and 13 genes.
The model file names no subsystems; reactions are grouped by the subsystem or pathway that their identifiers have in BiGG, VMH, KEGG or MetaCyc, so a group may be only a fragment of its pathway.
The model names genes by KEGG entries, such as eec:EcWSU1_03557. These are probably homologs, not this organism's own genes.

- 4-Hydroxybenzoate + H+ -> Phenol + CO2 in the cytosol. 4-Hydroxybenzoate Carboxy-Lyase (Phenol-Forming) (EC 4.1.1.61), encoded by eec:EcWSU1_03557 or elg:BH714_11990 or elg:BH714_21980 or eec:EcWSU1_03555.
- Benzoyl phosphate + H2O -> Phosphate + H+ + Benzoate in the cytosol. Benzoyl phosphate phosphohydrolase (EC 3.6.1.7), encoded by elg:BH714_03825 or pecq:AD017_30410.
- Benzamide + H2O -> NH3 + Benzoate in the cytosol. Acylamide aminohydrolase (EC 3.5.1.4), encoded by lagg:B0E33_10030 or lxl:KDY119_03100.
- (S)-Mandelate + FMN <-> FMNH2 + Benzoylformate in the cytosol. (S)-2-Hydroxy-2-Phenylacetate:Acceptor 2-Oxidoreductase (EC 1.1.99.31), encoded by bhm:D558_0941.
- H2O + NAD + Vanillin <-> NADH + 2 H+ + Vanillate in the cytosol. vanillin:NAD oxidoreductase (EC 1.2.1.67), encoded by phr:C6569_00880.
- Vanillate + NADH + O2 + H+ -> Protocatechuate + H2O + NAD + Formaldehyde in the cytosol. vanillate:oxygen oxidoreductase (demethylating) (EC 1.14.13.82), encoded by elg:BH714_03915 or bpsl:WS57_17315.
- o-Nitrobenzoate + 2 NADPH + 2 H+ <-> o-Hydroxylaminobenzoate + H2O + 2 NADP in the cytosol. rxn07541 (EC 1.7.1.-), encoded by ag:BAF56676.

Subsystem: Aminobenzoate degradation